One subsystem of blankName (saracardoso/Metabolic_Models), a genome-scale metabolic model of Homo sapiens: 38 reactions and 31 genes.

- H2O + 2 NAD+ + UDP-glucose -> 3 H+ + 2 NADH + UDP-glucuronate in the cytosol. MAR04122 (EC 1.1.1.22), encoded by UGDH. PMID 9737970, 9850599.
- H2O + trehalose -> 2 glucose in the extracellular. MAR04837 (EC 3.2.1.28), encoded by TREH or PGGHG. PMID 5125320, 8222277, 8773341, 9427547. Closed in the default model.
- UDP-glucose -> H+ + UDP + glycogen in the cytosol. MAR09727 (EC 2.4.1.11), encoded by GYS1 or GYS2 or PPP1R3C or PPP1R3B. Closed in the default model.
- H2O + maltodecaose -> fructose + maltononaose in the cytosol. MAR08568 (EC 3.2.1.1), encoded by LYZL1 or AMY1B or AMY1C or AMY1A or AMY2B or AMY2A. Closed in the default model.
- 2 H2O + maltononaose -> 2 fructose + maltoheptaose in the cytosol. MAR08570 (EC 3.2.1.1), encoded by LYZL1 or AMY1B or AMY1C or AMY1A or AMY2B or AMY2A. Closed in the default model.
- H2O + maltoheptaose -> fructose + maltohexaose in the cytosol. MAR08572 (EC 3.2.1.1), encoded by LYZL1 or AMY1B or AMY1C or AMY1A or AMY2B or AMY2A. Closed in the default model.
- H2O + maltohexaose -> fructose + maltopentaose in the cytosol. MAR08574 (EC 3.2.1.1), encoded by LYZL1 or AMY1B or AMY1C or AMY1A or AMY2B or AMY2A. Closed in the default model.
- H2O + maltopentaose -> fructose + maltotetraose in the cytosol. MAR08576 (EC 3.2.1.1), encoded by LYZL1 or AMY1B or AMY1C or AMY1A or AMY2B or AMY2A. Closed in the default model.
- H2O + maltotetraose -> fructose + maltotriose in the cytosol. MAR08578 (EC 3.2.1.1), encoded by LYZL1 or AMY1B or AMY1C or AMY1A or AMY2B or AMY2A.
- H2O + maltotriose -> glucose + maltose in the cytosol. MAR08591 (EC 3.2.1.20), encoded by GANC or MGAM.
- H2O + maltose -> 2 fructose in the cytosol. MAR08582 (EC 3.2.1.1), encoded by LYZL1 or AMY1B or AMY1C or AMY1A or AMY2B or AMY2A. Closed in the default model.
- H2O + maltose -> 2 glucose in the cytosol. MAR08587 (EC 3.2.1.20), encoded by GANC or MGAM. Closed in the default model.
- H2O + maltotriose -> fructose + maltose in the cytosol. MAR08580 (EC 3.2.1.1), encoded by LYZL1 or AMY1B or AMY1C or AMY1A or AMY2B or AMY2A. Closed in the default model.
- H2O + maltodecaose -> glucose + maltononaose in the extracellular. MAR08569 (EC 3.2.1.1), encoded by LYZL1 or AMY1B or AMY1C or AMY1A or AMY2B or AMY2A. Closed in the default model.
- 2 H2O + maltononaose -> 2 glucose + maltoheptaose in the extracellular. MAR08571 (EC 3.2.1.1), encoded by LYZL1 or AMY1B or AMY1C or AMY1A or AMY2B or AMY2A. Closed in the default model.
- H2O + maltoheptaose -> glucose + maltohexaose in the extracellular. MAR08573 (EC 3.2.1.1), encoded by LYZL1 or AMY1B or AMY1C or AMY1A or AMY2B or AMY2A. Closed in the default model.
- H2O + maltohexaose -> glucose + maltopentaose in the extracellular. MAR08575 (EC 3.2.1.1), encoded by LYZL1 or AMY1B or AMY1C or AMY1A or AMY2B or AMY2A. Closed in the default model.
- H2O + maltopentaose -> glucose + maltotetraose in the extracellular. MAR08577 (EC 3.2.1.1), encoded by LYZL1 or AMY1B or AMY1C or AMY1A or AMY2B or AMY2A. Closed in the default model.
- H2O + maltotetraose -> glucose + maltotriose in the extracellular. MAR08579 (EC 3.2.1.1), encoded by LYZL1 or AMY1B or AMY1C or AMY1A or AMY2B or AMY2A. Closed in the default model.
- H2O + maltotriose -> glucose + maltose in the extracellular. MAR08581 (EC 3.2.1.1), encoded by LYZL1 or AMY1B or AMY1C or AMY1A or AMY2B or AMY2A. Closed in the default model.
- H2O + maltose -> 2 glucose in the extracellular. MAR03989 (EC 3.2.1.20), encoded by CAPN3 or GAA or GANC or MGAM. PMID 1885588, 2141837, 3128290, 6362728, 7358666. Closed in the default model.
- H2O + maltotriose -> glucose + maltose in the lysosome. MAR08592 (EC 3.2.1.20), encoded by GAA. Closed in the default model.
- H2O + maltose -> 2 glucose in the lysosome. MAR08589 (EC 3.2.1.20), encoded by GAA. Closed in the default model.
- 8 H2O + starch structure 1 -> 8 glucose + starch structure 2 in the extracellular. MAR08583 (EC 3.2.1.3), encoded by MGAM. Closed in the default model.
- H2O + starch structure 2 -> glucose + maltose in the extracellular. MAR08584 (EC 3.2.1.10), encoded by SI. Closed in the default model.
- 8 H2O + glycogenin G4G7 -> 8 glucose + Glycogen, Structure 4 (Glycogenin-1,6-{2[1,4-Glc], [1,4-Glc]}) in the extracellular. Alpha-Amylase, Extracellular (Glygn2 -> Glygn4) (EC 3.2.1.1), encoded by (SLC7A9 and SLC3A1) or SLC3A2 or AMY1B or AMY1C or AMY1A or AMY2B or AMY2A. Closed in the default model.
- H2O + Glycogen, Structure 4 (Glycogenin-1,6-{2[1,4-Glc], [1,4-Glc]}) -> glucose + Glycogen, Structure 5 (Glycogenin-2[1,4-Glc]) in the extracellular. Oligo-1, 6-Glucosidase (Glygn4 -> Glygn5), Extracellular (EC 3.2.1.10), encoded by SI. Closed in the default model.
- H2O + trehalose -> 2 glucose in the cytosol. Alpha, Alpha-Trehalase (EC 3.2.1.28), encoded by TREH or PGGHG. Closed in the default model.
- H2O + UDP-glucose -> 2 H+ + UMP + glucose-1-phosphate in the extracellular. UDPglucose Pyrophosphohydrolase (EC 3.6.1.45), encoded by ENPP3 or ENPP1. PMID 11579996, 11946484, 12429023, 12846830, 1315502, 2822037, 2848456, 3001038, 4403504, 7532398, 7860751, 8001561.
- glycogenin + 8 UDP-glucose -> glycogenin G8 + 8 H+ + 8 UDP in the cytosol. MAR05395 (EC 2.4.1.186), encoded by GYG2 or GYG1. PMID 12133002, 4475632, 5810070.
- glycogenin G8 + 3 UDP-glucose -> glycogenin G11 + 3 H+ + 3 UDP in the cytosol. MAR05396 (EC 2.4.1.11), encoded by GYG2 or GYS1 or GYS2 or GYG1. PMID 12133002, 4475632, 5810070.
- glycogenin G11 -> glycogenin G4G7 in the cytosol. MAR05397 (EC 2.4.1.18), encoded by GBE1. PMID 12133002, 4475632, 5810070.
- glycogenin G4G7 + 3 Pi -> 3 glucose-1-phosphate + glycogenin G4G4 in the cytosol. MAR05398 (EC 2.4.1.1), encoded by PYGM or PYGL or PYGB. PMID 12133002, 4475632, 5810070.
- 1,3-bisphospho-D-glycerate + glucose-1-phosphate -> 3-phospho-D-glycerate + glucose-1,6-bisphosphate in the cytosol. MAR08585 (EC 2.7.1.106), encoded by PGM2L1.
- glycogenin G4G4 -> glycogenin G7G1 in the cytosol. MAR05399 (EC 2.4.1.25), encoded by AGL. PMID 12133002, 4475632, 5810070.
- glycogenin G7G1 + H2O -> glucose + glycogenin G7 in the cytosol. MAR05400 (EC 3.2.1.33), encoded by AGL. PMID 12133002, 4475632, 5810070.
- glycogenin G7 + 7 Pi -> 7 glucose-1-phosphate + glycogenin in the cytosol. MAR05401 (EC 2.4.1.1), encoded by PYGM or PYGL or PYGB. PMID 12133002, 4475632, 5810070.
- glycogenin G4G4 + H2O -> glucose + glycogenin G7 in the cytosol. Glycogen Debranching Enzyme (EC 3.2.1.33), encoded by AGL. PMID 1374391.

Subsystem: Starch and sucrose metabolism